One subsystem of AGORA2 Enterococcus faecalis B2949, a genome-scale metabolic model of Enterococcus faecalis B2949, version 2.01: 4 reactions and 5 genes.

reaction | equation | compartment | EC | gene rule | PMID
Dimethylallyltranstransferase | Dimethylallyl diphosphate + Isopentenyl diphosphate -> Geranyl diphosphate + Diphosphate | cytosol | 2.5.1.1 | unknown genes and SOU_RS08575 | -
Geranyltranstransferase | Geranyl diphosphate + Isopentenyl diphosphate -> Farnesyl diphosphate + Diphosphate | cytosol | 2.5.1.10 | unknown genes and SOU_RS08575 and unknown gene | -
Farnesyltranstransferase | Farnesyl diphosphate + Isopentenyl diphosphate -> 2-trans,6-trans,10-trans-geranylgeranyl diphosphate(3-) + Diphosphate | cytosol | 2.5.1.29 | (SOU_RS13810 or SOU_RS19400) or SOU_RS19395 | -
Farnesyltranstransferase (Trans, Trans, Cis-Geranylgeranyl Diphosphate-Generating) | Farnesyl diphosphate + Isopentenyl diphosphate -> Diphosphate + trans,trans,cis-Geranylgeranyl diphosphate | cytosol | 2.5.1.- | SOU_RS15660 | -

Subsystem: Cholesterol metabolism